Propanoate metabolism in Thermotoga lettingae (strain ATCC BAA-301 / DSM 14385 / TMO)
Subsystem of Path2Models BMID000000141493, a genome-scale metabolic model of Thermotoga lettingae (strain ATCC BAA-301 / DSM 14385 / TMO). It holds 13 reactions and 23 genes.
The model assigns no subsystems; reactions are grouped by the KEGG pathway of their KEGG reaction, so a group may be only a fragment of its pathway. Arrows are two-way because the pipeline did not curate directions.

1. glycerone-phosphate phosphate-lyase (methylglyoxal-forming) (MNXR3520_i), EC 4.2.3.3
   methylglyoxal + phosphate <-> glycerone phosphate  (intracellular)
   Genes: Tlet_0313 or MetaCyc_GI64_316_MONOMER

2. ATP:propanoate phosphotransferase (MNXR4375_i), EC 2.7.2.1, 2.7.2.15
   ATP + propionate <-> propanoyl phosphate + ADP  (intracellular)
   Genes: Tlet_0293

3. propanoyl-CoA:phosphate propanoyltransferase (MNXR4501_i), EC 2.3.1.8, 2.3.1.n10
   CoA + propanoyl phosphate <-> propionyl-CoA(4-) + phosphate  (intracellular)
   Genes: Tlet_1595

4. propanoyl-CoA:formate C-propanoyltransferase (MNXR3938_i), EC 2.3.1.54
   formate + propionyl-CoA(4-) <-> CoA + 2-oxobutanoate  (intracellular)
   Genes: Tlet_1141

5. 2-oxobutanoate:ferredoxin 2-oxidoreductase (CoA-propanoylating) (MNXR6978_i), EC 1.2.7.1, 1.2.7.2
   2 H(+) + CO(2) + 2 reduced ferredoxin + propionyl-CoA(4-) <-> CoA + 2-oxobutanoate + 2 oxidized ferredoxin  (intracellular)
   Genes: Tlet_1774 or Tlet_1775 or Tlet_1776 or Tlet_1777

6. 2-Hydroxybutyrate:NAD+ oxidoreductase (MNXR96_i), EC 1.1.1.27
   H(+) + NADH(2-) + 2-oxobutanoate <-> 2-hydroxybutyrate + NAD(+)  (intracellular)
   Genes: Tlet_1246

7. Propane-1,3-diol:NAD+ 1-oxidoreductase (MNXR15038_i), EC 1.1.1.1, 1.1.1.202
   H(+) + NADH(2-) + propanal <-> propan-1-ol + NAD(+)  (intracellular)
   Genes: MetaCyc_GI64_335_MONOMER or MetaCyc_GI64_1704_MONOMER or MetaCyc_GI64_1849_MONOMER or MetaCyc_GI64_1926_MONOMER or MetaCyc_GI64_2063_MONOMER

8. Succinate:CoA ligase (ADP-forming) (MNXR4958_i), EC 6.2.1.4, 6.2.1.5
   ADP + phosphate + succinyl-CoA(5-) <-> CoA + succinate(2-) + ATP  (intracellular)
   Genes: Tlet_1461 or Tlet_1462

9. Succinate:CoA ligase (GDP-forming) (MNXR55927_i), EC 6.2.1.4
   H(+) + CoA + succinate(2-) + GTP <-> GDP(2-) + phosphate + succinyl-CoA(5-)  (intracellular)
   Genes: Tlet_1461 or Tlet_1462

10. (R)-Methylmalonyl-CoA CoA-carbonylmutase (MNXR3604_i), EC 5.4.99.2
   succinyl-CoA(5-) <-> (R)-methylmalonyl-CoA(5-)  (intracellular)
   Genes: Tlet_0705 or Tlet_0706

11. (2S,3R)-3-hydroxybutane-1,2,3-tricarboxylate pyruvate-lyase (succinate-forming) (MNXR3442_i), EC 4.1.3.30
   pyruvate + succinate(2-) <-> (2S,3R)-3-hydroxybutane-1,2,3-tricarboxylate  (intracellular)
   Genes: MetaCyc_GI64_42_MONOMER

12. Acetyl-CoA:acetyl-CoA C-acetyltransferase (MNXR341_i), EC 2.3.1.16, 2.3.1.9
   CoA + acetoacetyl-CoA(4-) <-> 2 acetyl-CoA(4-)  (intracellular)
   Genes: Tlet_1557

13. Acetoacetyl-CoA:acetate CoA-transferase (MNXR340_i), EC 2.8.3.8
   acetoacetate + acetyl-CoA(4-) <-> acetoacetyl-CoA(4-) + acetate  (intracellular)
   Genes: Tlet_1555 or Tlet_1556

Genes: Tlet_1461, Tlet_1462, Tlet_1557, Tlet_0705, Tlet_0706, Tlet_0313, MetaCyc_GI64_316_MONOMER, Tlet_1595, Tlet_1141, Tlet_0293, Tlet_1774, Tlet_1775, Tlet_1776, Tlet_1777, Tlet_1555, Tlet_1556, Tlet_1246, MetaCyc_GI64_42_MONOMER, MetaCyc_GI64_335_MONOMER, MetaCyc_GI64_1704_MONOMER, MetaCyc_GI64_1849_MONOMER, MetaCyc_GI64_1926_MONOMER, MetaCyc_GI64_2063_MONOMER